# Cardiolipin Biosynthesis CL(22:5(7Z,10Z,13Z,16Z,19Z)/16:1(9Z)/22:5(4Z,7Z,10Z,13Z,16Z)/16:1(9Z)) (SMP0690022)

Organism: Rattus norvegicus
Category: Metabolite Pathway / Metabolic

## Description
Cardiolipin (CL) is an important component of the inner mitochondrial membrane where it constitutes about 20% of the total lipid composition. It is essential for the optimal function of numerous enzymes that are involved in mitochondrial energy metabolism (Wikipedia). Cardiolipin biosynthesis occurs mainly in the mitochondria, but there also exists an alternative synthesis route for CDP-diacylglycerol that takes place in the endoplasmic reticulum. This second route may supplement this pathway. All membrane-localized enzymes are coloured dark green in the image. First, dihydroxyacetone phosphate (or glycerone phosphate) from glycolysis is used by the cytosolic enzyme glycerol-3-phosphate dehydrogenase [NAD(+)] to synthesize sn-glycerol 3-phosphate. Second, the mitochondrial outer membrane enzyme glycerol-3-phosphate acyltransferase esterifies an acyl-group to the sn-1 position of sn-glycerol 3-phosphate to form 1-acyl-sn-glycerol 3-phosphate (lysophosphatidic acid or LPA). Third, the enzyme 1-acyl-sn-glycerol-3-phosphate acyltransferase converts LPA into phosphatidic acid (PA or 1,2-diacyl-sn-glycerol 3-phosphate) by esterifying an acyl-group to the sn-2 position of the glycerol backbone. PA is then transferred to the inner mitochondrial membrane to continue cardiolipin synthesis. Fourth, magnesium-dependent phosphatidate cytidylyltransferase catalyzes the conversion of PA into CDP-diacylglycerol. Fifth, CDP-diacylglycerol--glycerol-3-phosphate 3-phosphatidyltransferase synthesizes phosphatidylglycerophosphate (PGP). Sixth, phosphatidylglycerophosphatase and protein-tyrosine phosphatase dephosphorylates PGP to form phosphatidylglycerol (PG). Last, cardiolipin synthase catalyzes the synthesis of cardiolipin by transferring a phosphatidyl group from a second CDP-diacylglycerol to PG. It requires a divalent metal cation cofactor.

## References
PMID 15057822, PMID 22673903, PMID 15489334, PMID 15632090